Carnitine shuttle in Homo sapiens
Subsystem of Homo sapiens (SystemsBioinformatics/ecmtool), a genome-scale metabolic model of Homo sapiens. It holds 5 reactions and 2 genes.

1. Carnitine O-palmitoyltransferase, EC 2.3.1.21
   L-Carnitine + Palmitoyl-CoA (n-C16:0CoA) => CoA + L-Palmitoylcarnitine  (cytosol)
   Genes: CPT1A

2. C160 reverse, EC 2.3.1.21
   CoA + L-Palmitoylcarnitine => L-Carnitine + Palmitoyl-CoA (n-C16:0CoA)  (cytosol)
   Genes: CPT2

3. Carnitine octadecenoyl transferase
   L-Carnitine + Octadecenoyl-CoA (n-C18:1CoA) => CoA + Octadecenoyl carnitine  (cytosol)
   Genes: CPT1A

4. Carnitine octadecenoyl transferase
   CoA + Octadecenoyl carnitine => L-Carnitine + Octadecenoyl-CoA (n-C18:1CoA)  (cytosol)
   Genes: CPT2

5. Carnitine O-palmitoyltransferase
   L-Carnitine + Linoleic coenzyme A => CoA + Linoleyl carnitine  (cytosol)
   Genes: CPT1A